Glycerolipid metabolism in Gardnerella vaginalis
Subsystem of 2702.499 (emmamglass/bacterialvaginosis_interactions), a genome-scale metabolic model of Gardnerella vaginalis. It holds 4 reactions and 6 genes.
The model file names no subsystems; reactions are grouped by the subsystem or pathway that their identifiers have in BiGG, VMH, KEGG or MetaCyc, so a group may be only a fragment of its pathway.
Gene identifiers with a prefix, such as ctet:BN906_02139, appear to be sequence matches in KEGG and can belong to other species.

1. Phosphatidylglycerol:Membrane-Derived-Oligosaccharide-D-Glucose Glycerophosphotransferase (rxn06850_c), EC 2.7.8.20
   Phosphatidylglycerol + Diglucosyl-diacylglycerol <=> Glycerophosphoglycoglycerolipid + 1,2-Diacyl-sn-glycerol  (cytosol)
   Genes: ctet:BN906_02139

2. ATP:1,2-diacylglycerol 3-phosphotransferase (rxn06139_c), EC 2.7.1.107
   ATP + 1,2-Diacyl-sn-glycerol <=> 1,2-diacyl-sn-glycerol 3-phosphate + ADP + H+  (cytosol)
   Genes: bdn:BBDE_0462 or apr:Apre_0330

3. UDPglucose:1,2-diacylglycerol 3-D-glucosyltransferase (rxn06219_c), EC 2.4.1.157, 2.4.1.336
   UDP-glucose + 1,2-Diacyl-sn-glycerol <=> Glcbeta1->3acyl2Gro + UDP  (cytosol)
   Genes: gvg:HMPREF0421_20434

4. Sn-Glycerol-3-Phosphate Phosphohydrolase (rxn00610_c), EC 3.1.3.21
   Glycerol-3-phosphate + H2O => Glycerol + Phosphate  (cytosol)
   Genes: goq:ACH46_11765 or gvh:HMPREF9231_0959

Genes: ctet:BN906_02139, bdn:BBDE_0462, apr:Apre_0330, goq:ACH46_11765, gvh:HMPREF9231_0959, gvg:HMPREF0421_20434